AGORA2 Clostridium perfringens str 13: Alanine and aspartate metabolism
Organism: Clostridium perfringens str 13
10 reactions and 13 genes.

- N-acetyl-L-aspartate(2-) + H2O → Acetate + L-aspartate in the cytosol. N-Acetyl-L-Aspartate Amidohydrolase (EC 3.5.1.15), encoded by CPE_RS03335. MetaNetX MNXR101806.
- L-aspartate + ATP + L-citrulline → AMP + N(omega)-(L-Arginino)succinate + H+ + Diphosphate in the cytosol. Argininosuccinate Synthase (EC 6.3.4.5), encoded by 195102.6.753_23.peg. Rhea 10935; KEGG R01954; MetaNetX MNXR95949.
- N(omega)-(L-Arginino)succinate ⇌ L-arginine + Fumarate in the cytosol. Argininosuccinate Lyase (EC 4.3.2.1), encoded by 195102.6.1739_25.peg or 195102.6.752_26.peg. Rhea 24023; KEGG R01086; MetaNetX MNXR95948.
- L-aspartate + ATP + Ammonium → AMP + L-asparagine + H+ + Diphosphate in the cytosol. asparagine synthetase (EC 6.3.1.1), encoded by 195102.6.2051.peg. MetaNetX MNXR81756.
- L-asparagine + H2O → L-aspartate + Ammonium in the cytosol. L-Asparagine Amidohydrolase / Cyanoamino Acid Metabolism / Nitrogen Metabolism Ec:3.5.1.1 Ec:3.5.1.38, encoded by 195102.6.1825_15.peg. MetaNetX MNXR81754.
- L-aspartate + H+ ⇌ L-alanine + CO2 in the cytosol. L-aspartate 4-carboxy-lyase (L-alanine-forming) (EC 4.1.1.12), encoded by 195102.6.399.peg or 195102.6.1069.peg.
- L-alanine + glyoxylate → Glycine + Pyruvate in the cytosol. Alanine glyoxylate aminotransferase (irreversible) (EC 2.6.1.44), encoded by unknown gene and CPE_RS00590. MetaNetX MNXR574.
- L-alanine ⇌ D-alanine in the cytosol. Alanine Racemase (EC 5.1.1.1), encoded by 195102.6.933.peg or 195102.6.1131.peg. Rhea 20252; KEGG R00401; MetaNetX MNXR95693.
- 2 D-alanine + ATP → ADP + D-Alanyl-D-alanine + H+ + phosphate in the cytosol. D-alanine--D-alanine ligase (EC 6.3.2.4), no gene assigned. MetaNetX MNXR614.
- 2-Oxoglutarate + L-aspartate ⇌ L-glutamate + Oxaloacetate in the cytosol. Aspartate Transaminase (EC 2.6.1.1), encoded by 195102.6.1741.peg or 195102.6.773.peg. Rhea 21827; KEGG R00355; MetaNetX MNXR96079.